Fatty acid elongation in an organism or community that the file does not name
Subsystem of bin38.mdl (vicru93/Community-scale-metabolic-modelling-in-AD), a genome-scale metabolic model of an organism or community that the file does not name. It holds 4 reactions.
The model file names no subsystems; reactions are grouped by the subsystem or pathway that their identifiers have in BiGG, VMH, KEGG or MetaCyc, so a group may be only a fragment of its pathway.

- 2 NADPH + 3 H+ + Malonyl-CoA + Palmitoyl-CoA => H2O + 2 NADP + CoA + CO2 + strcoa in the cytosol. fatty-acyl-CoA synthase (n-C18:0CoA), no gene assigned. MetaNetX MNXR99405.
- H2O + (2E)-Hexadecenoyl-CoA => (S)-3-Hydroxyhexadecanoyl-CoA in the cytosol. (S)-3-Hydroxyhexadecanoyl-CoA hydro-lyase (EC 4.2.1.17, 4.2.1.74), no gene assigned. Rhea 31166; KEGG R04738; MetaNetX MNXR97892.
- (S)-3-Hydroxyhexadecanoyl-CoA + NAD => 3-Oxopalmitoyl-CoA + NADH + H+ in the cytosol. (S)-3-Hydroxyhexadecanoyl-CoA:NAD+ oxidoreductase (EC 1.1.1.211, 1.1.1.35), no gene assigned. Rhea 31162; KEGG R04737; MetaNetX MNXR100548.
- CoA + 3-Oxopalmitoyl-CoA => Acetyl-CoA + Myristoyl-CoA in the cytosol. myristoyl-CoA:acetylCoA C-myristoyltransferase (EC 2.3.1.16, 2.3.1.155), no gene assigned. Rhea 18163, 18164; KEGG R03991; MetaNetX MNXR95203.